# Pinene, camphor and geraniol degradation - Salmonella enterica subsp. enterica serovar Enteritidis EC20090332
KEGG pathway senv00907
Organism: Salmonella enterica subsp. enterica serovar Enteritidis EC20090332 (Prokaryotes > Bacteria > Enterobacteria > Salmonella)
Genes are placed on KEGG's reference pathway by orthology. The organism may not use every step.
Class: Metabolism > Metabolism of terpenoids and polyketides

## Reactions
Geraniol => Geranial. Geraniol + NADP+ <=> Geranial + NADPH + H+ (R03581, EC 1.1.1.183). Catalysed by alcohol/geraniol dehydrogenase (NADP+): AU39_21895.
7-Methyl-3-oxo-6-octenoyl-CoA => 5-Methylhex-4-enoyl-CoA. 7-Methyl-3-oxo-6-octenoyl-CoA + CoA <=> 5-Methylhex-4-enoyl-CoA + Acetyl-CoA (R08091, EC 2.3.1.16). Catalysed by acetyl-CoA acyltransferase: fadI (AU39_12005), fadA (AU39_19535).
(2E)-5-Methylhexa-2,4-dienoyl-CoA => 3-Hydroxy-5-methylhex-4-enoyl-CoA. (2E)-5-Methylhexa-2,4-dienoyl-CoA + H2O <=> 3-Hydroxy-5-methylhex-4-enoyl-CoA (R08093, EC 4.2.1.17). Catalysed by 3-hydroxyacyl-CoA dehydrogenase / enoyl-CoA hydratase / 3-hydroxybutyryl-CoA epimerase: fadJ (AU39_12000); 3-hydroxyacyl-CoA dehydrogenase / enoyl-CoA hydratase / 3-hydroxybutyryl-CoA epimerase / enoyl-CoA isomerase: fadB (AU39_19540).
3-Hydroxy-5-methylhex-4-enoyl-CoA => 5-Methyl-3-oxo-4-hexenoyl-CoA. 3-Hydroxy-5-methylhex-4-enoyl-CoA + NAD+ <=> 5-Methyl-3-oxo-4-hexenoyl-CoA + NADH + H+ (R08094, EC 1.1.1.35). Catalysed by 3-hydroxyacyl-CoA dehydrogenase / enoyl-CoA hydratase / 3-hydroxybutyryl-CoA epimerase: fadJ; 3-hydroxyacyl-CoA dehydrogenase / enoyl-CoA hydratase / 3-hydroxybutyryl-CoA epimerase / enoyl-CoA isomerase: fadB.
5-Methyl-3-oxo-4-hexenoyl-CoA => 3-Methylcrotonyl-CoA. 5-Methyl-3-oxo-4-hexenoyl-CoA + CoA <=> 3-Methylcrotonyl-CoA + Acetyl-CoA (R08095, EC 2.3.1.16). Catalysed by acetyl-CoA acyltransferase: fadI, fadA.
cis-2-Methyl-5-isopropylhexa-2,5-dienoyl-CoA => 3-Hydroxy-2,6-dimethyl-5-methylene-heptanoyl-CoA. cis-2-Methyl-5-isopropylhexa-2,5-dienoyl-CoA + H2O <=> 3-Hydroxy-2,6-dimethyl-5-methylene-heptanoyl-CoA (R06411, EC 4.2.1.17). Catalysed by 3-hydroxyacyl-CoA dehydrogenase / enoyl-CoA hydratase / 3-hydroxybutyryl-CoA epimerase: fadJ; 3-hydroxyacyl-CoA dehydrogenase / enoyl-CoA hydratase / 3-hydroxybutyryl-CoA epimerase / enoyl-CoA isomerase: fadB.
trans-2-Methyl-5-isopropylhexa-2,5-dienoyl-CoA => 3-Hydroxy-2,6-dimethyl-5-methylene-heptanoyl-CoA. trans-2-Methyl-5-isopropylhexa-2,5-dienoyl-CoA + H2O <=> 3-Hydroxy-2,6-dimethyl-5-methylene-heptanoyl-CoA (R06412, EC 4.2.1.17). Catalysed by 3-hydroxyacyl-CoA dehydrogenase / enoyl-CoA hydratase / 3-hydroxybutyryl-CoA epimerase: fadJ; 3-hydroxyacyl-CoA dehydrogenase / enoyl-CoA hydratase / 3-hydroxybutyryl-CoA epimerase / enoyl-CoA isomerase: fadB.
Nerol => cis-Citral. Nerol + NADP+ <=> cis-Citral + NADPH + H+ (R08083, EC 1.1.1.183). Catalysed by alcohol/geraniol dehydrogenase (NADP+): AU39_21895.
